One subsystem of AGORA2 Escherichia coli KTE150, a genome-scale metabolic model of Escherichia coli KTE150, version 2.01: 19 reactions and 13 genes.

reaction | equation | compartment | EC | gene rule | PMID
8-amino-7-oxononanoate synthase | L-alanine + proton + Pimeloyl-CoA <=> 8-Amino-7-oxononanoate + Carbon dioxide + Coenzyme A | cytosol | 2.3.1.47 | - | -
adenosylmethionine-8-amino-7-oxononanoate transaminase | 8-Amino-7-oxononanoate + S-Adenosyl-L-methionine <=> S-Adenosyl-4-methylthio-2-oxobutanoate + 7,8-Diaminononanoate | cytosol | 2.6.1.62 | 1169392.3.931.peg | -
dethiobiotin synthase | ATP + Carbon dioxide + 7,8-Diaminononanoate => ADP + Dethiobiotin + 3 proton + hydrogenphosphate | cytosol | 6.3.3.3 | 1169392.3.1722.peg or 1169392.3.935.peg | -
Biotin synthase | S-Adenosyl-L-methionine + Dethiobiotin + Sulfur => Biotin + 5-Deoxyadenosine + proton + L-methionine | cytosol | 2.8.1.6 | 1169392.3.932.peg | -
Biotin-amide amidohydrolase | Biotin amide + Water <=> Biotin + Ammonium | cytosol | - | WK9_RS02680 or WP_001523615.1 | -
Biotin sulfoxide reductase | d-biotin d-sulfoxide + proton + Nicotinamide adenine dinucleotide - reduced => Biotin + Water + Nicotinamide adenine dinucleotide | cytosol | 1.-.-.- | WP_001525881.1 or WK9_RS04910 | -
Biotin sulfoxide reductase | d-biotin d-sulfoxide + proton + Nicotinamide adenine dinucleotide phosphate - reduced => Biotin + Water + Nicotinamide adenine dinucleotide phosphate | cytosol | 1.-.-.- | WP_001525881.1 or WK9_RS04910 | -
biotin-carboxyl-carrier-protein:carbon-dioxide ligase (ADP-forming) | Holocarboxylase (biotin covalent bound to Lys residue of apoC) + ATP + Bicarbonate => ADP + Carboxybiotin-carboxyl-carrier protein + proton + hydrogenphosphate | cytosol | - | (unknown gene and WK9_RS06440 and WK9_RS06435 and WK9_RS02600) or WP_001524211.1 | -
Biotinidase (Biotin) | Biocytin + Water => Biotin + L-lysine | cytosol | 3.5.1.12 | WP_001523615.1 or WK9_RS02680 | -
Malonyl-CoA methyltransferase BioC | S-Adenosyl-L-methionine + Malonyl-CoA => S-Adenosyl-L-homocysteine + Malonyl-CoA methyl ester | cytosol | 2.1.1.197 | - | -
Malonyl-CoA condensation catalyzed by FabH | proton + Malonyl-[acyl-carrier protein] + Malonyl-CoA methyl ester => 3-ketoglutaryl-ACP methyl ester + Carbon dioxide + Coenzyme A | cytosol | - | - | -
3-ketoacyl-ACP-reductase (FabG) | 3-ketoglutaryl-ACP methyl ester + proton + Nicotinamide adenine dinucleotide phosphate - reduced => 3-hydroxyglutaryl-ACP methyl ester + Nicotinamide adenine dinucleotide phosphate | cytosol | - | - | -
3-hydroxyacyl-ACP-dehydratase (FabZ) | 3-hydroxyglutaryl-ACP methyl ester => Enoylglutaryl-ACP methyl ester + Water | cytosol | - | - | -
Enoyl-ACP-reductase (FabI) | Enoylglutaryl-ACP methyl ester + proton + Nicotinamide adenine dinucleotide phosphate - reduced => Glutaryl-ACP methyl ester + Nicotinamide adenine dinucleotide phosphate | cytosol | - | - | -
Glutaryl-ACP condensation catalyzed by FabB or FabF | Glutaryl-ACP methyl ester + proton + Malonyl-[acyl-carrier protein] => 3-ketopimeloyl-ACP methyl ester + acyl carrier protein + Carbon dioxide | cytosol | - | - | -
3-ketoacyl-ACP-reductase (FabG) | 3-ketopimeloyl-ACP methyl ester + proton + Nicotinamide adenine dinucleotide phosphate - reduced => 3-hydroxypimeloyl-ACP methyl ester + Nicotinamide adenine dinucleotide phosphate | cytosol | - | - | -
3-hydroxyacyl-ACP-dehydratase (FabZ) | 3-hydroxypimeloyl-ACP methyl ester => Enoylpimeloyl-ACP methyl ester + Water | cytosol | - | - | -
Enoyl-ACP-reductase (FabI) | Enoylpimeloyl-ACP methyl ester + proton + Nicotinamide adenine dinucleotide phosphate - reduced => Nicotinamide adenine dinucleotide phosphate + Pimeloyl-ACP methyl ester | cytosol | - | - | -
Cleavage of ester from pimeloyl-ACP methyl ester (BioH) | Water + Pimeloyl-ACP methyl ester => proton + methanol + Pimeloyl-ACP | cytosol | 3.1.1.85 | 1169392.3.3602_4.peg | -

Genes: 1169392.3.931.peg, WK9_RS02680, WP_001523615.1, WP_001525881.1, WK9_RS04910, WK9_RS06440, WK9_RS06435, WK9_RS02600, WP_001524211.1, 1169392.3.932.peg, 1169392.3.1722.peg, 1169392.3.935.peg, 1169392.3.3602_4.peg

Subsystem: Biotin metabolism